Ethylbenzene degradation in Bacillus subtilis (strain BSn5)
Subsystem of Path2Models BMID000000140379, a genome-scale metabolic model of Bacillus subtilis (strain BSn5). It holds 1 reaction and 1 gene.
The model assigns no subsystems; reactions are grouped by the KEGG pathway of their KEGG reaction, so a group may be only a fragment of its pathway. Arrows are two-way because the pipeline did not curate directions.

1. R05506 (MNXR59866_i), EC 2.3.1.-, 2.3.1.16
   CoA + 3-oxo-3-phenylpropionyl-CoA <-> acetyl-CoA(4-) + benzoyl-CoA  (intracellular)
   Genes: BSn5_07315
   KEGG R05506